One subsystem of GCF_964251365.1 (pascalaldo/bigg_models_data), a genome-scale metabolic model of an organism or community that the file does not name: 42 reactions and 13 genes.
The model file names no subsystems; reactions are grouped by the subsystem or pathway that their identifiers have in BiGG, VMH, KEGG or MetaCyc, so a group may be only a fragment of its pathway.

1. Adenylate kinase (Inorganic triphosphate), EC 2.7.4.3
   AMP + Inorganic triphosphate ⇌ ADP + Diphosphate  (cytosol)
   Genes: CLOINNGCF_964251365_11500
   MetaNetX MNXR95451

2. Adenylate kinase (Inorganic triphosphate)
   AMP + Inorganic triphosphate ⇌ ADP + Diphosphate  (cytosol)
   Genes: CLOINNGCF_964251365_11500

3. NCAIR synthetase and NCAIR mutase
   5-amino-1-(5-phospho-D-ribosyl)imidazole + ATP + Bicarbonate → 5-amino-1-(5-phospho-D-ribosyl)imidazole-4-carboxylate + ADP + H+ + Phosphate  (cytosol)
   Genes: CLOINNGCF_964251365_07235

4. DTTP cytidine 5'-phosphotransferase
   Cytidine + DTTP ⇌ CMP + DTDP + H+  (cytosol)
   Genes: CLOINNGCF_964251365_13940

5. NAD kinase dTTP
   DTTP + Nicotinamide adenine dinucleotide ⇌ DTDP + Nicotinamide adenine dinucleotide phosphate + H+  (cytosol)
   Genes: CLOINNGCF_964251365_07460

6. CMP deaminase, EC 3.5.4.12
   CMP + H2O + H+ → Ammonium + UMP  (cytosol)
   Genes: CLOINNGCF_964251365_04760
   MetaNetX MNXR96803

7. CTP synthase  NH3, EC 6.3.4.2
   ATP + Ammonium + UTP → ADP + CTP + 2 H+ + Phosphate  (cytosol)
   Genes: CLOINNGCF_964251365_01550
   Rhea 16597, 16598; KEGG R00571; MetaNetX MNXR96944

8. Cytidine kinase (ATP)
   ATP + Cytidine → ADP + CMP + H+  (cytosol)
   Genes: CLOINNGCF_964251365_13940

9. Cytidine kinase (GTP)
   Cytidine + GTP → CMP + GDP + H+  (cytosol)
   Genes: CLOINNGCF_964251365_13940

10. Cytidylate kinase (dCMP,dGTP)
   Cytidine + DGTP ⇌ CMP + DGDP + H+  (cytosol)
   Genes: CLOINNGCF_964251365_13940

11. DATP cytidine 5'-phosphotransferase
   Cytidine + DATP → CMP + DADP + H+  (cytosol)
   Genes: CLOINNGCF_964251365_13940

12. DATP uridine 5'-phosphotransferase
   DATP + Uridine → DADP + UMP + H+  (cytosol)
   Genes: CLOINNGCF_964251365_13940

13. DCTP cytidine 5'-phosphotransferase
   Cytidine + DCTP → CMP + DCDP + H+  (cytosol)
   Genes: CLOINNGCF_964251365_13940

14. DGTP uridine 5'-phosphotransferase
   DGTP + Uridine → DGDP + UMP + H+  (cytosol)
   Genes: CLOINNGCF_964251365_13940

15. Dihydoorotic acid dehydrogenase NAD
   (S)-Dihydroorotate + Nicotinamide adenine dinucleotide → H+ + Nicotinamide adenine dinucleotide - reduced + Orotate  (cytosol)
   Genes: CLOINNGCF_964251365_13125 and CLOINNGCF_964251365_13130

16. Deoxyribokinase
   ATP + Deoxyribose → 2-Deoxy-D-ribose 5-phosphate + ADP + H+  (cytosol)
   Genes: CLOINNGCF_964251365_03375

17. DTTP uridine 5'-phosphotransferase
   DTTP + Uridine → DTDP + UMP + H+  (cytosol)
   Genes: CLOINNGCF_964251365_13940

18. DUTP cytidine 5'-phosphotransferase
   Cytidine + DUTP → CMP + DUDP + H+  (cytosol)
   Genes: CLOINNGCF_964251365_13940

19. Deoxyuridine phosphorylase
   Deoxyuridine + Phosphate ⇌ 2-Deoxy-D-ribose 1-phosphate + Uracil  (cytosol)
   Genes: CLOINNGCF_964251365_01215 or CLOINNGCF_964251365_18255

20. Purine-nucleoside phosphorylase (Deoxyadenosine)
   Deoxyadenosine + Phosphate ⇌ 2-Deoxy-D-ribose 1-phosphate + Adenine  (cytosol)
   Genes: CLOINNGCF_964251365_18255

21. Purine-nucleoside phosphorylase (Deoxyguanosine)
   Deoxyguanosine + Phosphate ⇌ 2-Deoxy-D-ribose 1-phosphate + Guanine  (cytosol)
   Genes: CLOINNGCF_964251365_18255

22. Purine-nucleoside phosphorylase (Deoxyinosine)
   Deoxyinosine + Phosphate ⇌ 2-Deoxy-D-ribose 1-phosphate + Hypoxanthine  (cytosol)
   Genes: CLOINNGCF_964251365_18255

23. Purine-nucleoside phosphorylase (Inosine)
   Inosine + Phosphate ⇌ Hypoxanthine + Alpha-D-Ribose 1-phosphate  (cytosol)
   Genes: CLOINNGCF_964251365_18255

24. Purine-nucleoside phosphorylase (Adenosine)
   Adenosine + Phosphate ⇌ Adenine + Alpha-D-Ribose 1-phosphate  (cytosol)
   Genes: CLOINNGCF_964251365_18255

25. Purine-nucleoside phosphorylase (Xanthosine)
   Phosphate + Xanthosine ⇌ Alpha-D-Ribose 1-phosphate + Xanthine  (cytosol)
   Genes: CLOINNGCF_964251365_18255

26. Pyrimidine-nucleoside phosphorylase (cytosine)
   Cytidine + Phosphate ⇌ Cytosine + Alpha-D-Ribose 1-phosphate  (cytosol)
   Genes: CLOINNGCF_964251365_01215

27. DUTP uridine 5'-phosphotransferase
   DUTP + Uridine → DUDP + UMP + H+  (cytosol)
   Genes: CLOINNGCF_964251365_13940

28. Nucleoside triphosphate pyrophosphorylase (ditp)
   DITP(4-) + H2O → DIMP C10H12N4O7P + Diphosphate + H+  (cytosol)
   Genes: CLOINNGCF_964251365_12575

29. Nucleoside triphosphate pyrophosphorylase (xtp)
   H2O + XTP → Diphosphate + Xanthosine 5'-phosphate + H+  (cytosol)
   Genes: CLOINNGCF_964251365_12575

30. Nucleoside triphosphate pyrophosphorylase (dgtp)
   DGTP + H2O → DGMP + Diphosphate + H+  (cytosol)
   Genes: CLOINNGCF_964251365_12575

31. Nucleoside triphosphate pyrophosphorylase (gtp)
   GTP + H2O → GMP + Diphosphate + H+  (cytosol)
   Genes: CLOINNGCF_964251365_12575

32. Nucleoside triphosphate pyrophosphorylase (utp)
   H2O + UTP → Diphosphate + UMP + H+  (cytosol)
   Genes: CLOINNGCF_964251365_12575

33. Nucleoside triphosphate pyrophosphorylase (itp)
   H2O + ITP → IMP + Diphosphate + H+  (cytosol)
   Genes: CLOINNGCF_964251365_12575

34. Purine-nucleoside phosphorylase (Guanosine)
   Guanosine + Phosphate → Guanine + Alpha-D-Ribose 1-phosphate  (cytosol)
   Genes: CLOINNGCF_964251365_18255

35. Pyrimidine-nucleoside phosphorylase (uracil)
   Phosphate + Uridine → Alpha-D-Ribose 1-phosphate + Uracil  (cytosol)
   Genes: CLOINNGCF_964251365_01215

36. UTP cytidine 5'-phosphotransferase
   Cytidine + UTP → CMP + UDP + H+  (cytosol)
   Genes: CLOINNGCF_964251365_13940

37. DCTP uridine 5'-phosphotransferase
   DCTP + Uridine → DCDP + UMP + H+  (cytosol)
   Genes: CLOINNGCF_964251365_13940

38. UTP uridine 5'-phosphotransferase
   Uridine + UTP → UDP + UMP + H+  (cytosol)
   Genes: CLOINNGCF_964251365_13940

39. Uridine kinase (ATP:Uridine)
   ATP + Uridine → ADP + UMP + H+  (cytosol)
   Genes: CLOINNGCF_964251365_13940

40. Uridine kinase (GTP:Uridine)
   GTP + Uridine → GDP + UMP + H+  (cytosol)
   Genes: CLOINNGCF_964251365_13940

41. Uridine kinase (ITP:Uridine)
   ITP + Uridine → IDP + UMP + H+  (cytosol)
   Genes: CLOINNGCF_964251365_13940

42. ITP cytidine 5'-phosphotransferase
   Cytidine + ITP → CMP + IDP + H+  (cytosol)
   Genes: CLOINNGCF_964251365_01640

Subsystem: Nucleotide Metabolism